Pentose phosphate pathway in an organism or community that the file does not name
Subsystem of SRR9275357.asm1 (Gibbons-Lab/2021_microbiome_course_data), a genome-scale metabolic model of an organism or community that the file does not name. It holds 14 reactions and 12 genes.
The model file names no subsystems; reactions are grouped by the subsystem or pathway that their identifiers have in BiGG, VMH, KEGG or MetaCyc, so a group may be only a fragment of its pathway.

- Sedoheptulose 1,7-bisphosphate <=> Dihydroxyacetone phosphate + D-Erythrose 4-phosphate in the cytosol. Sedoheptulose 1,7-bisphosphate D-glyceraldehyde-3-phosphate-lyase (EC 4.1.2.13), encoded by k141_63_79.
- Glyceraldehyde 3-phosphate + Sedoheptulose 7-phosphate <=> D-Erythrose 4-phosphate + D-Fructose 6-phosphate in the cytosol. Transaldolase (EC 2.2.1.2), encoded by k141_54_64.
- D-Erythrose 4-phosphate + D-Xylulose 5-phosphate <=> D-Fructose 6-phosphate + Glyceraldehyde 3-phosphate in the cytosol. Transketolase (EC 2.2.1.1), encoded by k141_54_63.
- Alpha-D-Ribose 5-phosphate + D-Xylulose 5-phosphate <=> Glyceraldehyde 3-phosphate + Sedoheptulose 7-phosphate in the cytosol. Transketolase (EC 2.2.1.1), encoded by k141_54_63.
- D-Glucose 6-phosphate + Nicotinamide adenine dinucleotide phosphate <=> 6-phospho-D-glucono-1,5-lactone + H+ + Nicotinamide adenine dinucleotide phosphate - reduced in the cytosol. Glucose 6-phosphate dehydrogenase (EC 1.1.1.363, 1.1.1.49), encoded by k141_78_5.
- 6-phospho-D-glucono-1,5-lactone + H2O => 6-Phospho-D-gluconate + H+ in the cytosol. 6-phosphogluconolactonase (EC 3.1.1.31), encoded by k141_6_84 or k141_78_5 or k141_78_7.
- 6-Phospho-D-gluconate => 2-Dehydro-3-deoxy-D-gluconate 6-phosphate + H2O in the cytosol. 6-phosphogluconate dehydratase (EC 4.2.1.12), encoded by k141_36_70.
- 2-Dehydro-3-deoxy-D-gluconate 6-phosphate => Glyceraldehyde 3-phosphate + Pyruvate in the cytosol. 2-dehydro-3-deoxy-phosphogluconate aldolase (EC 4.1.2.14, 4.1.2.55), no gene assigned.
- 6-Phospho-D-gluconate + Nicotinamide adenine dinucleotide phosphate => CO2 + Nicotinamide adenine dinucleotide phosphate - reduced + D-Ribulose 5-phosphate in the cytosol. Phosphogluconate dehydrogenase (EC 1.1.1.351, 1.1.1.44), encoded by k141_78_8.
- D-Ribulose 5-phosphate <=> D-Xylulose 5-phosphate in the cytosol. Ribulose 5-phosphate 3-epimerase (EC 5.1.3.1), encoded by k141_37_20.
- Phosphate + D-Xylulose 5-phosphate => Acetyl phosphate + Glyceraldehyde 3-phosphate + H2O in the cytosol. Phosphoketolase (xylulose-5-phosphate utilizing), encoded by k141_1_28.
- Alpha-D-Ribose 5-phosphate <=> D-Ribulose 5-phosphate in the cytosol. Ribose-5-phosphate isomerase (EC 5.3.1.6), encoded by k141_46_50.
- D-Glucose 6-phosphate <=> Beta D glucose 6 phosphate in the cytosol. Glucose 6 phosphate isomerase (EC 5.1.3.15, 5.3.1.9), encoded by k141_70_14.
- Beta D glucose 6 phosphate + Nicotinamide adenine dinucleotide phosphate => 6-phospho-D-glucono-1,5-lactone + H+ + Nicotinamide adenine dinucleotide phosphate - reduced in the cytosol. Beta-D-Glucose-6-phosphate NADP+ 1-oxoreductase (EC 1.1.1.363, 1.1.1.49), encoded by k141_78_5.